De Novo Triacylglycerol Biosynthesis TG(14:0/20:0/20:5(5Z,8Z,11Z,14Z,17Z)) (SMP0085572, PW086591)

Organism: Caenorhabditis elegans
Category: Metabolic

Steps:
1. NADH + Dihydroxyacetone phosphate + Hydrogen Ion => NAD + Glycerol 3-phosphate; catalyst: Glycerol-3-phosphate dehydrogenase [NAD(+)], cytoplasmic (gpdh-2)
2. Tetradecanoyl-CoA + Glycerol 3-phosphate => Coenzyme A + LPA(14:0/0:0); catalyst: Probable glycerol-3-phosphate acyltransferase, mitochondrial (acl-6)
3. Transport: LPA(14:0/0:0) [Mitochondrial Outer Membrane] => LPA(14:0/0:0) [Endoplasmic Reticulum Membrane]
4. Eicosanoyl-CoA + LPA(14:0/0:0) => Coenzyme A + PA(14:0/20:0); catalyst: Putative 1-acyl-sn-glycerol-3-phosphate acyltransferase acl-1 (acl-1)
5. PA(14:0/20:0) + Water => DG(14:0/20:0/0:0) + Phosphate; catalyst: LiPIN (Mammalian lipodystrophy associated) homolog (lpin-1)
6. Eicosapentaenoyl-CoA + DG(14:0/20:0/0:0) => Coenzyme A + TG(14:0/20:0/20:5(5Z,8Z,11Z,14Z,17Z)); catalyst: O-acyltransferase (mboa-2)

Linked pathways:
Glycolysis via Dihydroxyacetone phosphate

Proteins:
Probable glycerol-3-phosphate dehydrogenase 2 (gpdh-2, P34517); O-acyltransferase (mboa-2, Q9NCE1); LiPIN (Mammalian lipodystrophy associated) homolog (lpin-1, Q9XXT5); Putative 1-acyl-sn-glycerol-3-phosphate acyltransferase acl-1 (acl-1, Q93841); Probable glycerol-3-phosphate acyltransferase, mitochondrial (acl-6, Q22949)

Metabolites:
Coenzyme A; DG(14:0/20:0/0:0); Dihydroxyacetone phosphate; Eicosanoyl-CoA; Eicosapentaenoyl-CoA; Glycerol 3-phosphate; Hydrogen Ion; LPA(14:0/0:0); NAD; NADH; PA(14:0/20:0); Phosphate; TG(14:0/20:0/20:5(5Z,8Z,11Z,14Z,17Z)); Tetradecanoyl-CoA; Water

Summary:
A triglyceride (TG, triacylglycerol, TAG, or triacylglyceride) is an ester derived from glycerol and three fatty acids. Triglycerides are the main constituents of body fat in humans and other animals, as well as vegetable fat (Wikipedia). De novo biosynthesis of triglycerides is also known as the phosphatidic acid pathway. All membrane-localized enzymes are coloured dark green in the image. First, dihydroxyacetone phosphate (or glycerone phosphate) from glycolysis is used by the cytoplasmic enzyme glycerol-3-phosphate dehydrogenase [NAD(+)] to synthesize sn-glycerol 3-phosphate. Second, the mitochondrial outer membrane enzyme glycerol-3-phosphate acyltransferase esterifies an acyl-group to the sn-1 position of sn-glycerol 3-phosphate to form 1-acyl-sn-glycerol 3-phosphate (lysophosphatidic acid or LPA). The next three steps are localized to the endoplasmic reticulum membrane. The enzyme 1-acyl-sn-glycerol-3-phosphate acyltransferase converts LPA into phosphatidic acid (1,2-diacyl-sn-glycerol 3-phosphate) by esterifying an acyl-group to the sn-2 position of the glycerol backbone. Next, phosphatidate phosphatase catalyzes the conversion of phosphatidic acid into diacylglycerol. Last, the enzyme diacylglycerol O-acyltransferase synthesizes triacylglycerol from diacylglycerol and a fatty acyl-CoA.

References:
PMID 8944226, PMID 28978773, PMID 26121959